Nostoc-punctiforme (paromita98/RECONSTRUCTION-OF-GENOME-SCALE-METABOLIC-MODEL): leukotriene biosynthesis
Organism: Nostoc punctiforme
15 reactions and 3 genes.

reaction | equation | compartment | EC | gene rule | PMID
rxn00350_c0: glutathione gamma-glutamylaminopeptidase | H2O + GSH → L-Glutamate + Cys-Gly | cytosol | 3.4.19.13 | NC_010628_1_3293221_3294924 | -
rxn02727_c0: leukotriene-C4 hydrolase | H2O + Leukotriene C4 ⇌ L-Glutamate + LTD4 | cytosol | 2.3.2.2 | NC_010628_1_3293221_3294924 | -
rxn02791_c0: (5-Glutamyl)-peptide:amino-acid 5-glutamyltransferase | L-Glutamate + L-3-Cyanoalanine ⇌ H2O + gamma-Glutamyl-beta-cyanoalanine | cytosol | 2.3.2.2 | NC_010628_1_3293221_3294924 | -
rxn02792_c0: gamma-glutamyltranspeptidase family protein | H+ + L-Glutamate + L-3-Cyanoalanine → H2O + CO2 + gamma-Glutamyl-3-aminopropiononitrile | cytosol | 2.3.2.2 | NC_010628_1_3293221_3294924 | -
rxn14123_c0: gamma-Glutamyl-beta-aminopropiononitrile amidohydrolase | L-Glutamate + 3-Aminopropiononitrile ⇌ H2O + gamma-Glutamyl-3-aminopropiononitrile | cytosol | 2.3.2.2 | NC_010628_1_3293221_3294924 | -
rxn11577_c0: (5-Glutamyl)-peptide:amino-acid 5-glutamyltransferase | Leukotriene C4 + Amino acid ⇌ LTD4 + 5-L-Glutamyl amino acid | cytosol | 2.3.2.2 | NC_010628_1_3293221_3294924 | -
rxn06608_c0: (5-L-glutamyl)-peptide:amino-acid 5-glutamyltransferase | H+ + (5-L-Glutamyl)-peptide + Amino acid ⇌ Peptide + 5-L-Glutamyl amino acid | cytosol | 2.3.2.2 | NC_010628_1_3293221_3294924 | -
rxn06025_c0: (5-L-glutamyl)-peptide:taurine 5-glutamyltransferase | H+ + Taurine + (5-L-Glutamyl)-peptide ⇌ 5-Glutamyl-taurine + Peptide | cytosol | 2.3.2.2 | NC_010628_1_3293221_3294924 | -
rxn06817_c0: (5-L-glutamyl)-peptide:Se-Methylselenocysteine 5-glutamyltransferase | H+ + (5-L-Glutamyl)-peptide + Se-Methylselenocysteine ⇌ Peptide + 5-L-Glutamyl-Se-methylselenocysteine | cytosol | 2.3.2.2 | NC_010628_1_3293221_3294924 | -
rxn05952_c0: glutathione:L-amino-acid 5-glutamyltransferase | GSH + L-Amino acid ⇌ Cys-Gly + (5-L-Glutamyl)-L-amino acid | cytosol | 2.3.2.2 | NC_010628_1_3293221_3294924 | -
rxn01166_c0: Arachidonate:oxygen 5-oxidoreductase | O2 + Arachidonate → 5(S)-HPETE | cytosol | 1.13.11.34 | NC_010628_1_664125_662707 or NC_010628_1_8104099_8105916 | -
rxn02193_c0: arachidonate:oxygen 5-oxidoreductase | 5(S)-HPETE → H2O + LTA4 | cytosol | 1.13.11.34 | NC_010628_1_664125_662707 or NC_010628_1_8104099_8105916 | -
rxn06528_c0: gamma-glutamyltranspeptidase family protein | H2O + R-S-Glutathione → L-Glutamate + R-S-Alanylglycine | cytosol | 2.3.2.2 | NC_010628_1_3293221_3294924 | -
rxn11997_c0: (5-Glutamyl)-peptide:amino-acid 5-glutamyltransferase | H2O + H+ + R-S-Glutathione → L-Glutamate + R-S-Cysteinylglycine | cytosol | 2.3.2.2 | NC_010628_1_3293221_3294924 | -
rxn12169_c0: Arachidonate 5-lipoxygenase | O2 + Arachidonate → H2O + LTA4 | cytosol | 1.13.11.34 | NC_010628_1_664125_662707 or NC_010628_1_8104099_8105916 | -